Cholesterol biosynthesis 1 (Bloch pathway) in Homo sapiens
Subsystem of blankName (QuantitativeBiology/ai-hackathon-humangem), a genome-scale metabolic model of Homo sapiens. It holds 27 reactions and 19 genes.

- 2 H+ + HMG-CoA + 2 NADPH -> (R)-mevalonate + CoA + 2 NADP+ in the cytosol. (R)-Mevalonate:NADP+ oxidoreductase (CoA acylating) (EC 1.1.1.34), encoded by HMGCR. PMID 10698924, 11108725, 12454262, 3745272, 3883347. Rhea 15989; KEGG R02082; MetaNetX MNXR100659, MNXR107304.
- (R)-mevalonate + ATP -> (R)-5-phosphomevalonate + ADP + H+ in the cytosol. ATP:(R)-mevalonate 5-phosphotransferase (EC 2.7.1.36), encoded by MVK. PMID 1377680, 14730012, 11108725, 11111075, 12121718, 14730012, 17180682, 7904598. Rhea 17066, 17065; KEGG R02245; MetaNetX MNXR101495, MNXR124220.
- (R)-5-diphosphomevalonate + ADP <-> (R)-5-phosphomevalonate + ATP in the cytosol. ATP:(R)-5-phosphomevalonate phosphotransferase (EC 2.7.4.2), encoded by PMVK. PMID 16519518, 14729858, 10191291, 11108725, 12121718, 14729858, 17180682, 8663599. Rhea 16344, 16341; KEGG R03245; MetaNetX MNXR103043, MNXR124726.
- isopentenyl-pPP -> dimethylallyl-PP in the cytosol. isopentenyl-diphosphate Delta3-Delta2-isomerase (EC 5.3.3.2), encoded by IDI1 or IDI2. PMID 8806705, 11108725, 12121718, 17180682, 8806705. Rhea 23284; KEGG R01123; MetaNetX MNXR100796.
- 2 farnesyl-PP -> PPi + presqualene-PP in the cytosol. farnesyl-diphosphate:farnesyl-diphosphate farnesyltransferase (EC 2.5.1.21), encoded by FDFT1. PMID 10896663, 11108725, 1527001, 17180682, 7864626, 8509416. Rhea 22672; KEGG R00702; MetaNetX MNXR103264.
- H+ + NADPH + presqualene-PP -> NADP+ + PPi + squalene in the cytosol. presqualene-diphosphate diphosphate-lyase (reducing, squalene-forming) (EC 2.5.1.21), encoded by FDFT1. PMID 10896663, 10449533, 1527001, 7864626, 8509416. Rhea 22233, 22232; KEGG R02872; MetaNetX MNXR104539.
- H+ + NADPH + O2 + squalene -> H2O + NADP+ + squalene 2,3-oxide in the cytosol. squalene,NADPH-hemoprotein:oxygen oxidoreductase (2,3-epoxidizing) (EC 1.14.13.132), encoded by SQLE. PMID 10666321, 10484604, 10666321, 11108725, 7946524, 8993542. Rhea 25282; KEGG R02874; MetaNetX MNXR104447.
- squalene 2,3-oxide -> lanosterol in the cytosol. (S)-2,3-Epoxysqualene mutase (cyclizing, lanosterol-forming) (EC 5.4.99.7), encoded by LSS. PMID 8593458, 5918048, 10484604, 11108725, 7639730, 7946524, 8993542. Rhea 14621; KEGG R03199; MetaNetX MNXR101117, MNXR124219.
- H+ + lanosterol + NADPH + O2 -> 4,4-dimethyl-14alpha-hydroxymethyl-5alpha-cholesta-8,24-dien-3beta-ol + H2O + NADP+ in the cytosol. MAR01477 (EC 1.14.13.70), encoded by CYP51A1.
- 4,4-dimethyl-14alpha-hydroxymethyl-5alpha-cholesta-8,24-dien-3beta-ol + H+ + NADPH + O2 -> 4,4-dimethyl-14alpha-formyl-5alpha-cholesta-8,24-dien-3beta-ol + 2 H2O + NADP+ in the cytosol. MAR01478 (EC 1.14.13.70), encoded by CYP51A1.
- 4,4-dimethyl-14alpha-formyl-5alpha-cholesta-8,24-dien-3beta-ol + NADPH + O2 -> 4,4-dimethyl-5alpha-cholesta-8,14,24-trien-3beta-ol + formate + H2O + NADP+ in the cytosol. lanosterol,[reduced NADPH---hemoprotein reductase]:oxygen oxidoreductase (14-methyl cleaving) (EC 1.14.13.70), encoded by CYP51A1. PMID 11111101. Rhea 25286; KEGG R05640.
- 4,4-dimethyl-5alpha-cholesta-8,14,24-trien-3beta-ol + H+ + NADPH -> 14-demethyllanosterol + NADP+ in the cytosol. 4,4-dimethyl-5a-cholesta-8,24-dien-3b-ol:NADP+ D14-oxidoreductase (EC 1.3.1.70), encoded by LBR or TM7SF2. PMID 16784888, 11969204, 7946524. Rhea 18561; KEGG R05639; MetaNetX MNXR109728, MNXR124241.
- 14-demethyllanosterol + H+ + NADPH + O2 -> 4alpha-hydroxymethyl-4beta-methyl-5alpha-cholesta-8,24-dien-3beta-ol + H2O + NADP+ in the cytosol. 14-demethyllanosterol,ferrocytochrome-b5:oxygen oxidoreductase (hydroxylating) (EC 1.14.13.72), encoded by MSMO1 or FAXDC2. KEGG R07509.
- 4alpha-hydroxymethyl-4beta-methyl-5alpha-cholesta-8,24-dien-3beta-ol + H+ + NADPH + O2 -> 4alpha-formyl-4beta-methyl-5alpha-cholesta-8,24-dien-3beta-ol + 2 H2O + NADP+ in the cytosol. MAR01493 (EC 1.14.13.72), encoded by MSMO1 or FAXDC2.
- 4alpha-formyl-4beta-methyl-5alpha-cholesta-8,24-dien-3beta-ol + H+ + NADPH + O2 -> 4alpha-carboxy-4beta-methyl-5alpha-cholesta-8,24-dien-3beta-ol + H2O + NADP+ in the cytosol. MAR01494 (EC 1.14.13.72), encoded by MSMO1 or FAXDC2.
- 4alpha-carboxy-4beta-methyl-5alpha-cholesta-8,24-dien-3beta-ol + NADP+ -> 3-keto-4-methylzymosterol + CO2 + H+ + NADPH in the cytosol. MAR01495 (EC 1.1.1.170), encoded by NSDHL. PMID 10369263, 11969204, 12837764, 14506130, 7946524. Rhea 33447; KEGG R07494; MetaNetX MNXR111122.
- 3-keto-4-methylzymosterol + 3 H+ + NADP+ <-> 4alpha-methylzymosterol + NADPH in the cytosol. 4alpha-methylzymosterol:NADP+ 3-oxidoreductase (EC 1.1.1.270), encoded by HSD17B7. PMID 11969204, 10544267, 12732193, 12829805. Rhea 36379; KEGG R07495; MetaNetX MNXR111123, MNXR124772.
- 4alpha-methylzymosterol + H+ + NADPH + O2 -> 4alpha-hydroxymethyl-5alpha-cholesta-8,24-dien-3beta-ol + H2O + NADP+ in the cytosol. MAR01502 (EC 1.14.13.72), encoded by MSMO1 or FAXDC2.
- 4alpha-hydroxymethyl-5alpha-cholesta-8,24-dien-3beta-ol + H+ + NADPH + O2 -> 4alpha-formyl-5alpha-cholesta-8,24-dien-3beta-ol + 2 H2O + NADP+ in the cytosol. MAR01503 (EC 1.14.13.72), encoded by MSMO1 or FAXDC2.
- 4alpha-formyl-5alpha-cholesta-8,24-dien-3beta-ol + H+ + NADPH + O2 -> 4alpha-carboxy-5alpha-cholesta-8,24-dien-3beta-ol + H2O + NADP+ in the cytosol. MAR01504 (EC 1.14.13.72), encoded by MSMO1 or FAXDC2.
- 4alpha-carboxy-5alpha-cholesta-8,24-dien-3beta-ol + NADP+ -> 5alpha-cholesta-8,24-dien-3-one + CO2 + H+ + NADPH in the cytosol. MAR01505 (EC 1.1.1.170), encoded by NSDHL. PMID 14506130. MetaNetX MNXR124242.
- 5alpha-cholesta-8,24-dien-3-one + H+ + NADPH -> NADP+ + zymosterol in the cytosol. MAR01509 (EC 1.1.1.270), encoded by HSD17B7. PMID 11969204. Rhea 33459; MetaNetX MNXR124771.
- zymosterol -> 5alpha-cholesta-7,24-dien-3beta-ol in the cytosol. delta8,24-Cholestadien-3beta-ol delta7-delta8-isomerase (EC 5.3.3.5), encoded by EBP. PMID 10391218, 10391219, 12133002, 2422166, 7946524. Rhea 34000, 33999; KEGG R04804; MetaNetX MNXR109128, MNXR96689.
- 5alpha-cholesta-7,24-dien-3beta-ol + H+ + NADPH + O2 -> 7-dehydrodesmosterol + 2 H2O + NADP+ in the cytosol. MAR01516 (EC 1.14.21.6), encoded by SC5D. PMID 12189593, 12812989, 11969204. Rhea 34003; KEGG R04667; MetaNetX MNXR101244, MNXR109034.
- 7-dehydrodesmosterol + H+ + NADPH -> desmosterol + NADP+ in the cytosol. MAR01519 (EC 1.3.1.21), encoded by DHCR7. PMID 9465114, 15670717, 9465114, 11111101. Rhea 46740; KEGG R03724; MetaNetX MNXR124776, MNXR97383.
- desmosterol + H+ + NADPH -> cholesterol + NADP+ in the cytosol. cholesterol:NADP+ Delta24-oxidoreductase (EC 1.3.1.72), encoded by DHCR24. PMID 11519011, 15670717, 7946524, 9465114. Rhea 36391; KEGG R01457; MetaNetX MNXR107005, MNXR124245.
- 4alpha-carboxy-4beta-methyl-5alpha-cholesta-8,24-dien-3beta-ol + NAD+ -> 3-keto-4-methylzymosterol + CO2 + H+ + NADH in the cytosol. MAR01496 (EC 1.1.1.170), encoded by NSDHL. PMID 14506130, 10369263, 11969204, 12837764, 14506130, 7946524. MetaNetX MNXR124238.

Genes: HMGCR, MVK, PMVK, IDI1, IDI2, FDFT1, SQLE, LSS, CYP51A1, LBR, TM7SF2, MSMO1, FAXDC2, NSDHL, HSD17B7, EBP, SC5D, DHCR7, DHCR24